One subsystem of GCA_900475675.1 (dienerlab/2026_strain_course), a genome-scale metabolic model of an organism or community that the file does not name: 29 reactions and 5 genes.

- CoA + 3-Oxoadipyl-CoA → Acetyl-CoA + Succinyl-CoA in the cytosol. Succinyl-CoA:acetyl-CoA C-acyltransferase (EC 2.3.1.16, 2.3.1.9), no gene assigned.
- 2 Acetyl-CoA ⇌ CoA + Acetoacetyl-CoA in the cytosol. Acetyl-CoA:acetyl-CoA C-acetyltransferase (EC 2.3.1.16, 2.3.1.9), no gene assigned.
- H2O + Acetyl-CoA + Acetoacetyl-CoA → H+ + CoA + HMG-CoA in the cytosol. acetyl-CoA:acetoacetyl-CoA C-acetyltransferase (thioester-hydrolysing, carboxymethyl-forming) (EC 2.3.3.10), encoded by LS483403_1_962.
- 2 H+ + 2 NADPH + HMG-CoA → 2 NADP + CoA + Mevalonic acid in the cytosol. (R)-Mevalonate:NADP+ oxidoreductase (CoA acylating) (EC 1.1.1.34), encoded by LS483403_1_963.
- ATP + Mevalonic acid → H+ + ADP + 5-phosphomevalonate in the cytosol. ATP:(R)-mevalonate 5-phosphotransferase (EC 2.7.1.36), encoded by LS483403_1_969.
- H+ + ATP + 5-phosphomevalonate ⇌ ADP + 5-diphosphomevalonate in the cytosol. ATP:(R)-5-phosphomevalonate phosphotransferase (EC 2.7.4.2), no gene assigned.
- ATP + 5-diphosphomevalonate → Phosphate + CO2 + ADP + Isopentenyldiphosphate in the cytosol. ATP:(R)-5-diphosphomevalonate carboxy-lyase (adding ATP; isopentenyl-diphosphate-forming) (EC 4.1.1.33), encoded by LS483403_1_968.
- Isopentenyldiphosphate ⇌ DMAPP in the cytosol. Isopentenyl-diphosphate delta3-delta2-isomerase (EC 5.3.3.2), encoded by LS483403_1_966.
- DMAPP → PPi + H+ + Isoprene in the cytosol. dimethylallyl-diphosphate diphosphate-lyase (isoprene-forming) (EC 4.2.3.27), no gene assigned.
- DMAP ⇌ Phosphate + Isoprene in the cytosol. Isoprene synthase (EC 4.2.3.27), no gene assigned.
- Acetyl-CoA + Propionyl-CoA ⇌ CoA + 2-Methylacetoacetyl-CoA in the cytosol. acetyl-CoA:propanoyl-CoA 2-C-acetyltransferase (EC 2.3.1.16, 2.3.1.9), no gene assigned.
- Acetyl-CoA + Butyryl-CoA ⇌ CoA + 3-Oxohexanoyl-CoA in the cytosol. butanoyl-CoA:acetyl-CoA C-butanoyltransferase (EC 2.3.1.16, 2.3.1.9), no gene assigned.
- Acetyl-CoA + Octanoyl-CoA ⇌ CoA + 3-Oxodecanoyl-CoA in the cytosol. Octanoyl-CoA:acetyl-CoA C-acyltransferase (EC 2.3.1.16, 2.3.1.9), no gene assigned.
- Acetyl-CoA + Myristoyl-CoA ⇌ CoA + 3-Oxopalmitoyl-CoA in the cytosol. myristoyl-CoA:acetylCoA C-myristoyltransferase (EC 2.3.1.16, 2.3.1.9), no gene assigned.
- Acetyl-CoA + Decanoyl-CoA ⇌ CoA + 3-Oxododecanoyl-CoA in the cytosol. Decanoyl-CoA:acetyl-CoA C-acyltransferase (EC 2.3.1.16, 2.3.1.9), no gene assigned.
- Acetyl-CoA + Hexanoyl-CoA ⇌ CoA + 3-Oxooctanoyl-CoA in the cytosol. Hexanoyl-CoA:acetyl-CoA C-acyltransferase (EC 2.3.1.16, 2.3.1.9), no gene assigned.
- CoA + Benzoyl acetyl-CoA ⇌ H+ + Acetyl-CoA + Benzoyl-CoA in the cytosol. rxn03796 (EC 2.3.1.16, 2.3.1.9), no gene assigned.
- Acetyl-CoA + Acyl-CoA ⇌ CoA + 3-Oxoacyl-CoA in the cytosol. Acyl-CoA:acetyl-CoA C-acyltransferase (EC 2.3.1.16, 2.3.1.9), no gene assigned.
- Acetyl-CoA + Lauroyl-CoA ⇌ CoA + 3-Oxotetradecanoyl-CoA in the cytosol. Lauroyl-CoA:acetyl-CoA C-acyltransferase (EC 2.3.1.16, 2.3.1.9), no gene assigned.
- Acetyl-CoA + OPC6-CoA ⇌ CoA + 3-Oxo-OPC8-CoA in the cytosol. rxn07681 (EC 2.3.1.16, 2.3.1.9), no gene assigned.
- Acetyl-CoA + OPC4-CoA ⇌ CoA + 3-Oxo-OPC6-CoA in the cytosol. rxn07685 (EC 2.3.1.16, 2.3.1.9), no gene assigned.
- Acetyl-CoA + (+)-7-Isojasmonic acid CoA ⇌ CoA + 3-Oxo-OPC4-CoA in the cytosol. rxn07689 (EC 2.3.1.16, 2.3.1.9), no gene assigned.
- Acetyl-CoA + (4Z,7Z,10Z,13Z,16Z,19Z)-Docosahexaenoyl-CoA ⇌ CoA + (6Z,9Z,12Z,15Z,18Z,21Z)-3-Oxotetracosahexa-6,9,12,15,18,21-enoyl-CoA in the cytosol. rxn07727 (EC 2.3.1.16, 2.3.1.9), no gene assigned.
- Acetyl-CoA + (4Z,7Z,10Z,13Z,16Z)-Docosapentaenoyl-CoA ⇌ CoA + (6Z,9Z,12Z,15Z,18Z)-3-Oxotetracosapenta-6,9,12,15,18-enoyl-CoA in the cytosol. rxn07743 (EC 2.3.1.16, 2.3.1.9), no gene assigned.
- CoA + 7-Methyl-3-oxo-6-octenoyl-CoA ⇌ Acetyl-CoA + 5-Methylhex-4-enoyl-CoA in the cytosol. 7-methyl-3-oxo-6-octenoyl-CoA:acetyl-CoA C-acyltransferase (EC 2.3.1.16, 2.3.1.9), no gene assigned.
- CoA + 5-Methyl-3-oxo-4-hexenoyl-CoA ⇌ H+ + Acetyl-CoA + Dimethylacryloyl-CoA in the cytosol. 3-methylcrotonyl-CoA:acetyl-CoA C-acyltransferase (EC 2.3.1.16, 2.3.1.9), no gene assigned.
- CoA + 3alpha,7alpha-Dihydroxy-5beta-24-oxocholestanoyl-CoA → Propionyl-CoA + Chenodeoxyglycocholoyl-CoA in the cytosol. acetyl-CoA C-acyltransferase, putative / 3-ketoacyl-CoA thiolase, putative (EC 2.3.1.16, 2.3.1.9), no gene assigned.
- CoA + 3-Oxostearoyl-CoA → H+ + Acetyl-CoA + Palmitoyl-CoA in the cytosol. 3-ketoacyl-CoA thiolase (EC 2.3.1.16, 2.3.1.9), no gene assigned.
- Isopentenyl phosphate ⇌ DMAP in the cytosol. Isopentenyl phosphate isomerase (EC 5.3.3.2), encoded by LS483403_1_966.

Genes: LS483403_1_968, LS483403_1_966, LS483403_1_962, LS483403_1_963, LS483403_1_969

Subsystem: isoprene biosynthesis II (engineered)